W294_S159.asm1 (Gibbons-Lab/2023_cdiff_venturelli): Membrane Lipid Metabolism
Organism: an organism or community that the file does not name
6 reactions and 9 genes.
The model file names no subsystems; reactions are grouped by the subsystem or pathway that their identifiers have in BiGG, VMH, KEGG or MetaCyc, so a group may be only a fragment of its pathway.

1. Acetyl-CoA carboxylase, EC 6.4.1.2
   Acetyl-CoA + ATP + Bicarbonate → ADP + H+ + Malonyl CoA + Phosphate  (cytosol)
   Genes: W294_S159_k141_184_56 and W294_S159_k141_184_57 and W294_S159_k141_184_58 and W294_S159_k141_184_59

2. Acyl-CoA dehydrogenase (tetradecanoyl-CoA), EC 1.3.3.6, 1.3.8.7, 1.3.8.8, 1.3.8.9, 1.3.99.-, 1.3.99.3
   FAD + Tetradecanoyl-CoA (n-C14:0CoA) ⇌ FADH2 + Trans-Tetradec-2-enoyl-CoA  (cytosol)

3. Acetyl-CoA:oxalate CoA-transferase
   Acetyl-CoA + Oxalate ⇌ Acetate + Oxalyl-CoA  (cytosol)
   Genes: W294_S159_k141_203_173

4. 3-hydroxyacyl-CoA dehydrogenase (acetoacetyl-CoA), EC 1.1.1.35
   (S)-3-Hydroxybutanoyl-CoA + NAD+ → Acetoacetyl-CoA + H+ + NADH  (cytosol)
   Genes: W294_S159_k141_146_23

5. Acyl-CoA dehydrogenase (butanoyl-CoA), EC 1.3.3.6, 1.3.8.1, 1.3.8.7, 1.3.99.-, 1.3.99.3
   Butanoyl-CoA + FAD → Crotonoyl-CoA + FADH2  (cytosol)

6. Acyl-CoA dehydrogenase (butanoyl-CoA)
   Crotonoyl-CoA + FADH2 → Butanoyl-CoA + FAD  (cytosol)
   Genes: W294_S159_k141_146_19 or W294_S159_k141_146_20 or W294_S159_k141_146_21